Purine metabolism in Rickettsia prowazekii str. Madrid E
Subsystem of KBase model GCF_000195735.1, a genome-scale metabolic model of Rickettsia prowazekii str. Madrid E. It holds 25 reactions and 6 genes.
The model file names no subsystems; reactions are grouped by the subsystem or pathway that their identifiers have in BiGG, VMH, KEGG or MetaCyc, so a group may be only a fragment of its pathway.

1. ATP:AMP phosphotransferase, EC 2.7.4.3
   ATP + AMP + H+ ⇌ 2 ADP  (cytosol)
   Genes: RP638
   KEGG R00127

2. rxn04457
   5-Hydroxy-2-oxo-4-ureido-2,5-dihydro-1H-imidazole-5-carboxylate → CO2 + (R)-Allantoin  (cytosol)
   KEGG R06605

3. ATP:GDP phosphotransferase, EC 2.7.4.6
   ATP + GDP ⇌ ADP + GTP  (cytosol)
   Genes: RP055
   KEGG R00330

4. ATP:(d)GMP phosphotransferase, EC 2.7.4.12, 2.7.4.8
   ATP + H+ + dGMP ⇌ ADP + dGDP  (cytosol)
   Genes: RP765
   KEGG R02090

5. ATP:dGDP phosphotransferase, EC 2.7.4.6
   ATP + dGDP ⇌ ADP + dGTP  (cytosol)
   Genes: RP055
   KEGG R01857

6. 1-(5-Phosphoribosyl)-5-amino-4-carboxyimidazole:L-aspartate ligase (ADP-forming), EC 6.3.2.6
   ATP + L-Aspartate + 5'-Phosphoribosyl-4-carboxy-5-aminoimidazole → ADP + Phosphate + H+ + SAICAR  (cytosol)
   Genes: RP220
   KEGG R04591

7. 1-(5'-Phosphoribosyl)-5-amino-4-(N-succinocarboxamide)-imidazole AMP-lyase, EC 4.3.2.2
   SAICAR → H+ + Fumarate + AICAR  (cytosol)
   KEGG R04559

8. 10-Formyltetrahydrofolate:5'-phosphoribosyl-5-amino-4-imidazolecarboxamide formyltransferase, EC 2.1.2.3
   10-Formyltetrahydrofolate + AICAR → Tetrahydrofolate + FAICAR  (cytosol)
   KEGG R04560

9. IMP 1,2-hydrolase (decyclizing), EC 2.1.2.3, 3.5.4.10
   FAICAR → H2O + IMP  (cytosol)
   KEGG R01127

10. AMP aminohydrolase, EC 3.5.4.17, 3.5.4.6
   NH3 + IMP → H2O + AMP + H+  (cytosol)
   KEGG R00181

11. ATP:IDP phosphotransferase, EC 2.7.4.6
   ATP + IDP ⇌ ADP + ITP  (cytosol)
   Genes: RP055
   KEGG R00722

12. 2'-Deoxyadenosine 5'-diphosphate:oxidized-thioredoxin 2'-oxidoreductase, EC 1.17.4.1
   ADP + trdrd → H2O + dADP + trdox  (cytosol)
   Genes: RP512 or RP513
   KEGG R02017

13. ATP:dAMP phosphotransferase, EC 2.7.4.11, 2.7.4.3
   ATP + H+ + dAMP ⇌ ADP + dADP  (cytosol)
   Genes: RP638
   KEGG R01547

14. ATP:dADP phosphotransferase, EC 2.7.4.6
   ATP + dADP ⇌ ADP + dATP  (cytosol)
   Genes: RP055
   KEGG R01137

15. 2'-Deoxyguanosine 5'-diphosphate:oxidized-thioredoxin 2'-oxidoreductase, EC 1.17.4.1
   GDP + trdrd → H2O + dGDP + trdox  (cytosol)
   Genes: RP512 or RP513
   KEGG R02019

16. Ribose-5-phosphate:ammonia ligase (ADP-forming), EC 6.3.4.7
   ATP + NH3 + ribose-5-phosphate → ADP + Phosphate + H+ + 5-Phosphoribosylamine  (cytosol)
   KEGG R01053

17. 5-Phospho-D-ribosylamine:glycine ligase (ADP-forming), EC 6.3.4.13
   ATP + Glycine + 5-Phosphoribosylamine → ADP + Phosphate + H+ + GAR  (cytosol)
   KEGG R04144

18. 10-Formyltetrahydrofolate:5'-phosphoribosylglycinamide formyltransferase, EC 2.1.2.2
   10-Formyltetrahydrofolate + GAR → H+ + Tetrahydrofolate + N-Formyl-GAR  (cytosol)
   KEGG R04325

19. 5'-Phosphoribosylformylglycinamide:L-glutamine amido-ligase (ADP-forming), EC 6.3.5.3
   H2O + ATP + L-Glutamine + N-Formyl-GAR → ADP + Phosphate + L-Glutamate + H+ + 5'-Phosphoribosylformylglycinamidine  (cytosol)
   KEGG R04463

20. 2-(Formamido)-N1-(5-phosphoribosyl)acetamidine cyclo-ligase (ADP-forming), EC 6.3.3.1
   ATP + 5'-Phosphoribosylformylglycinamidine → ADP + Phosphate + H+ + AIR  (cytosol)
   KEGG R04208

21. (S)-ureidoglycolate amidohydrolase (decarboxylating), EC 3.5.1.116, 3.5.3.19
   CO2 + 2 NH3 + Glyoxalate → H2O + 2 H+ + Ureidoglycolate  (cytosol)
   KEGG R00469

22. xanthine:NAD+ oxidoreductase, EC 1.1.1.204, 1.17.1.4
   NADH + H+ + Urate → H2O + NAD + XAN  (cytosol)
   KEGG R02103

23. XMP:pyrophosphate phosphoribosyltransferase, EC 2.4.2.22, 2.4.2.8
   PRPP + XAN → PPi + H+ + XMP  (cytosol)
   KEGG R02142

24. Xanthosine-5'-phosphate:ammonia ligase (AMP-forming), EC 6.3.4.1, 6.3.5.2
   ATP + NH3 + XMP → PPi + AMP + 3 H+ + GMP  (cytosol)
   KEGG R01230

25. ATP:GMP phosphotransferase, EC 2.7.4.8
   ATP + H+ + GMP ⇌ ADP + GDP  (cytosol)
   Genes: RP765
   KEGG R00332

Genes: RP638, RP055, RP765, RP220, RP512, RP513